Aminobenzoate degradation in Salmonella enterica subsp enterica serovar Enteritidis str 648901 1 17
Subsystem of AGORA2 Salmonella enterica subsp enterica serovar Enteritidis str 648901 1 17, a genome-scale metabolic model of Salmonella enterica subsp enterica serovar Enteritidis str 648901 1 17, version 2.01. It holds 9 reactions and 11 genes.

reaction | equation | compartment | EC | gene rule | PMID
4HBZCL: 4 hydroxybenzoate carboxy lyase phenol forming | 4-hydroxybenzoate + H+ <-> CO2 + Phenol | cytosol | - | SEEE1616_RS45675 | -
ADAPH: Aryl dialkyl phosphate hydrolase | Aryl dialkyl phosphate + H2O <-> Dialkyl phosphate + H+ + Phenol | cytosol | - | WP_001675137.1 or SEEE1616_RS32075 | -
4NTPPH2: 4-Nitrophenyl phosphate phosphohydrolase | 4-nitrophenyl phosphate(2-) + H2O -> H+ + phosphate + 4-Hydroxynitrobenzene, p-Nitrophenol | cytosol | 3.1.3.1, 3.1.3.2, 3.1.3.41 | WP_000985570.1 or WP_000217902.1 | -
AAT: ATP:anthranilate N-adenylyltransferase | anthranilate + ATP <-> N-Adenylylanthranilate + Diphosphate | cytosol | - | SEEE1616_RS35215 | -
ABZOOR: 4-aminobenzoate,NADPH:oxygen oxidoreductase (1-hydroxylating, decarboxylating) | 4-Aminobenzoate + 2 H+ + NADPH + O2 -> 4-Aminophenol + CO2 + H2O + NADP+ | cytosol | - | SEEE1616_RS39835 | -
ABZOR: 4-aminobenzoate,NADH:oxygen oxidoreductase (1-hydroxylating, decarboxylating) | 4-Aminobenzoate + 2 H+ + NADH + O2 -> 4-Aminophenol + CO2 + H2O + NAD+ | cytosol | - | SEEE1616_RS39835 | -
BZAMAH: Acylamide aminohydrolase | Benzamide + H2O -> benzoate + Ammonium | cytosol | 3.5.1.4 | SEEE1616_RS32680 or SEEE1616_RS43980 | -
DHPGH: Dihydrophloroglucinol hydrolase | Dihydrophloroglucinol + H2O <-> 3-Hydroxy-5-oxohexanoate + H+ | cytosol | - | SEEE1616_RS33025 | -
MNBZALDL: Mandelonitrile benzaldehyde-lyase | Benzaldehyde cyanohydrin <-> Benzaldehyde + hydrogen cyanide | cytosol | - | WP_001186140.1 | -

Genes: SEEE1616_RS45675, WP_000985570.1, WP_000217902.1, SEEE1616_RS35215, SEEE1616_RS39835, WP_001675137.1, SEEE1616_RS32075, SEEE1616_RS32680, SEEE1616_RS43980, SEEE1616_RS33025, WP_001186140.1